# Cardiolipin Biosynthesis CL(i-12:0/i-24:0/i-17:0/i-19:0) (SMP0054825, PW055733)

Organism: Homo sapiens
Category: Disease

## Description
Cardiolipin (CL) is an important component of the inner mitochondrial membrane where it constitutes about 20% of the total lipid composition. It is essential for the optimal function of numerous enzymes that are involved in mitochondrial energy metabolism. (Wikipedia) Cardiolipin biosynthesis occurs mainly in the mitochondria, but there also exists an alternative synthesis route for CDP-diacylglycerol that takes place in the endoplasmic reticulum. This second route may supplement this pathway. All membrane-localized enzymes are coloured dark green in the image. First, dihydroxyacetone phosphate (or glycerone phosphate) from glycolysis is used by the cytosolic enzyme glycerol-3-phosphate dehydrogenase [NAD(+)] to synthesize sn-glycerol 3-phosphate. Second, the mitochondrial outer membrane enzyme glycerol-3-phosphate acyltransferase esterifies an acyl-group to the sn-1 position of sn-glycerol 3-phosphate to form 1-acyl-sn-glycerol 3-phosphate (lysophosphatidic acid or LPA). Third, the enzyme 1-acyl-sn-glycerol-3-phosphate acyltransferase converts LPA into phosphatidic acid (PA or 1,2-diacyl-sn-glycerol 3-phosphate) by esterifying an acyl-group to the sn-2 position of the glycerol backbone. PA is then transferred to the inner mitochondrial membrane to continue cardiolipin synthesis. Fourth, magnesium-dependent phosphatidate cytidylyltransferase catalyzes the conversion of PA into CDP-diacylglycerol. Fifth, CDP-diacylglycerol--glycerol-3-phosphate 3-phosphatidyltransferase synthesizes phosphatidylglycerophosphate (PGP). Sixth, phosphatidylglycerophosphatase and protein-tyrosine phosphatase dephosphorylates PGP to form phosphatidylglycerol (PG). Last, cardiolipin synthase catalyzes the synthesis of cardiolipin by transferring a phosphatidyl group from a second CDP-diacylglycerol to PG. It requires a divalent metal cation cofactor. Newly synthesized cardiolipins undergo remodeling, a process carried out by the enzyme tafazzin. A mutated tafazzin gene disrupts this post-synthetic remodeling and causes Barth syndrome (BTHS), an X-linked human disease (PMID: 16973164). BTHS patients seem to lack acyl specificity and consequently, many potential cardiolipin species can exist (PMID: 16226238).

## Reactions and transport
1. NADH + Dihydroxyacetone phosphate + Hydrogen Ion => NAD + Glycerol 3-phosphate; catalyst: Glycerol-3-phosphate dehydrogenase [NAD(+)], cytoplasmic (GPD1)
2. Isododecanoyl-CoA + Glycerol 3-phosphate => Coenzyme A + LPA(i-12:0/0:0); catalyst: Glycerol-3-phosphate acyltransferase 1, mitochondrial (GPAM)
3. LPA(i-12:0/0:0) + Isotetracosanoyl-CoA => Coenzyme A + PA(i-12:0/i-24:0); catalyst: 1-acyl-sn-glycerol-3-phosphate acyltransferase epsilon (AGPAT5)
4. PA(i-12:0/i-24:0) + Cytidine triphosphate => CDP-DG(i-12:0/i-24:0) + Pyrophosphate; catalyst: Phosphatidate cytidylyltransferase 2 (CDS2); EC 2.7.7.41
5. CDP-DG(i-12:0/i-24:0) + Glycerol 3-phosphate => Cytidine monophosphate + PGP(i-12:0/i-24:0); catalyst: CDP-diacylglycerol--glycerol-3-phosphate 3-phosphatidyltransferase, mitochondrial (PGS1); EC 2.7.8.5
6. Water + PGP(i-12:0/i-24:0) => PG(i-12:0/i-24:0) + Phosphate; catalyst: Phosphatidylglycerophosphatase and protein-tyrosine phosphatase 1 (PTPMT1)
7. PG(i-12:0/i-24:0) + CDP-DG(i-17:0/i-19:0) => Cytidine monophosphate + CL(i-12:0/i-24:0/i-17:0/i-19:0); catalyst: Cardiolipin synthase (CRLS1)

## Linked pathways
Glycolysis via Dihydroxyacetone phosphate

## Proteins
Phosphatidate cytidylyltransferase 2 (CDS2, O95674); Cardiolipin synthase (CRLS1, Q9UJA2); CDP-diacylglycerol--glycerol-3-phosphate 3-phosphatidyltransferase, mitochondrial (PGS1, Q32NB8); Glycerol-3-phosphate acyltransferase 1, mitochondrial (GPAM, Q9HCL2); Glycerol-3-phosphate dehydrogenase [NAD(+)], cytoplasmic (GPD1, P21695); Phosphatidylglycerophosphatase and protein-tyrosine phosphatase 1 (PTPMT1, Q8WUK0); 1-acyl-sn-glycerol-3-phosphate acyltransferase epsilon (AGPAT5, Q9NUQ2)

## Metabolites
CDP-DG(i-12:0/i-24:0); CDP-DG(i-17:0/i-19:0); CL(i-12:0/i-24:0/i-17:0/i-19:0); Coenzyme A; Cytidine monophosphate; Cytidine triphosphate; Dihydroxyacetone phosphate; Glycerol 3-phosphate; Hydrogen Ion; Isododecanoyl-CoA; Isotetracosanoyl-CoA; LPA(i-12:0/0:0); NAD; NADH; PA(i-12:0/i-24:0); PG(i-12:0/i-24:0); PGP(i-12:0/i-24:0); Phosphate; Pyrophosphate; Water

## References
PMID 16678169, PMID 21173190, PMID 22409430, PMID 18238778, PMID 16460752, PMID 24549054, PMID 7772607, PMID 14702039, PMID 17974005